Oxidative Phosphorylation (SMP0423887)

Organism: Kingella oralis ATCC 51147
Category: Metabolite Pathway / Metabolic
Propagated by homology from SMP0000936

Summary:
The process of oxidative phosphorylation involves multiple interactions of ubiquinone with succinic acid, resulting in a fumaric acid and ubiquinol. Ubiquinone interacts with succinic acid through a succinate:quinone oxidoreductase resulting in a fumaric acid an ubiquinol. This enzyme has various cofactors, ferroheme b, 2FE-2S, FAD, and 3Fe-4S iron-sulfur cluster. Then 2 ubiquinol interact with oxygen and 4 hydrogen ion through a cytochrome bd-I terminal oxidase resulting in a 4 hydrogen ion transferred into the periplasmic space, 2 water returned into the cytoplasm and 2 ubiquinone, which stay in the inner membrane. The ubiquinone interacts with succinic acid through a succinate:quinone oxidoreductase resulting in a fumaric acid an ubiquinol. Then 2 ubiquinol interacts with oxygen and 4 hydrogen ion through a cytochrome bd-II terminal oxidase resulting in a 4 hydrogen ion transferred into the periplasmic space, 2 water returned into the cytoplasm and 2 ubiquinone, which stay in the inner membrane. The ubiquinone interacts with succinic acid through a succinate:quinone oxidoreductase resulting in a fumaric acid an ubiquinol. The 2 ubiquinol interact with oxygen and 8 hydrogen ion through a cytochrome bo terminal oxidase resulting in a 8 hydrogen ion transferred into the periplasmic space, 2 water returned into the cytoplasm and 2 ubiquinone, which stays in the inner membrane. The ubiquinone then interacts with 5 hydrogen ion through a NADH dependent ubiquinone oxidoreductase I resulting in NAD, hydrogen ion released into the periplasmic space and an ubiquinol. The ubiquinol is then processed reacting with oxygen, and 4 hydrogen through a ion cytochrome bd-I terminal oxidase resulting in 4 hydrogen ions released into the periplasmic space, 2 water molecules into the cytoplasm and 2 ubiquinones. The ubiquinone then interacts with 5 hydrogen ion through a NADH dependent ubiquinone oxidoreductase I resulting in NAD, hydrogen ion released into the periplasmic space and an ubiquinol. The 2 ubiquinol interact with oxygen and 8 hydrogen ion through a cytochrome bo terminal oxidase resulting in a 8 hydrogen ion transferred into the periplasmic space, 2 water returned into the cytoplasm and 2 ubiquinone, which stays in the inner membrane.